AGORA2 Actinomyces turicensis ACS 279 V Col4: Citric acid cycle
Organism: Actinomyces turicensis ACS 279 V Col4
19 reactions and 15 genes.

1. aconitase (half-reaction A, Citrate hydro-lyase), EC 4.2.1.3
   Citrate ⇌ cis-Aconitate + H2O  (cytosol)
   Genes: g.28017.CDS.1187 and unknown gene

2. aconitase (half-reaction B, Isocitrate hydro-lyase), EC 4.2.1.3
   cis-Aconitate + H2O ⇌ Isocitrate  (cytosol)
   Genes: unknown gene and g.28017.CDS.1187

3. Isocitrate Dehydrogenase (NADP), EC 1.1.1.42
   Isocitrate + NADP+ → 2-Oxoglutarate + CO2 + NADPH  (cytosol)
   Genes: 883077.3.1234_7.peg

4. 2-oxoglutarate dehydrogenase, EC 1.2.4.2
   2-Oxoglutarate + H+ + Thiamine diphosphate → 3-Carboxy-1-hydroxypropyl-ThPP + CO2  (cytosol)
   Genes: 883077.3.1585_12_11.peg or 883077.3.1585_12_11.peg

5. 3-Carboxy-1-hydroxypropyl-ThPP:lipoamide, EC 1.2.4.2
   3-Carboxy-1-hydroxypropyl-ThPP + lipoamide ⇌ S-Succinyldihydrolipoamide + Thiamine diphosphate  (cytosol)
   Genes: 883077.3.1585_12_11.peg or 883077.3.1585_12_11.peg

6. Oxaloacetate synthase, reversible, EC 2.3.3.1, 2.3.3.3, 4.1.3.7
   Citrate + CoA + H+ ⇌ Acetyl-CoA + H2O + Oxaloacetate  (cytosol)
   Genes: 883077.3.1187.peg

7. Malate Dehydrogenase, EC 1.1.1.299, 1.1.1.37
   L-malate + NAD+ ⇌ H+ + NADH + Oxaloacetate  (cytosol)
   Genes: 883077.3.1229_38.peg

8. ITP oxaloacetate carboxy lyase adding ITP phosphoenolpyruvate forming, irreversible
   ITP(3-) + Oxaloacetate → CO2 + IDP(3-) + Phosphoenolpyruvate  (cytosol)
   Genes: g.28017.CDS.961

9. phosphoenolpyruvate carboxykinase, EC 4.1.1.49
   ATP + Oxaloacetate ⇌ ADP + CO2 + Phosphoenolpyruvate  (cytosol)

10. succinate dehyrdogenase, EC 1.3.99.1
   FADH2 + Ubiquinone-8 ⇌ FAD + Ubiquinol-8  (cytosol)
   Genes: g.28017.CDS.1725 and g.28017.CDS.1470

11. fumarate reductase, EC 1.3.99.1
   Fumarate + Menaquinol 8 → Menaquinone 8 + Succinate  (cytosol)

12. succinate dehydrogenase (irreversible) (menaquinone8)
   Menaquinone 8 + Succinate → Fumarate + Menaquinol 8  (cytosol)
   Genes: 883077.3.1261_28.peg or 883077.3.1262_27.peg or 883077.3.1263_30.peg

13. fumarate reductase, EC 1.3.99.1
   2-Demethylmenaquinol 8 + Fumarate → 2-Demethylmenaquinone 8 + Succinate  (cytosol)

14. succinate dehydrogenase, EC 1.3.5.2
   FAD + Succinate ⇌ FADH2 + Fumarate  (cytosol)

15. fumarate reductase, EC 1.3.99.1
   Fumarate + Ubiquinol-8 → Ubiquinone-8 + Succinate  (cytosol)

16. succinate dehydrogenase (irreversible), EC 1.3.5.2
   Ubiquinone-8 + Succinate → Fumarate + Ubiquinol-8  (cytosol)
   Genes: 883077.3.1261_28.peg or 883077.3.1262_27.peg or 883077.3.1263_30.peg

17. Fumarase, EC 4.2.1.2
   Fumarate + H2O ⇌ L-malate  (cytosol)
   Genes: 883077.3.1242_34.peg or 883077.3.1644_36.peg

18. succinyl-CoA synthetase (ADP-forming), EC 6.2.1.5
   ATP + CoA + Succinate ⇌ ADP + phosphate + Succinyl-CoA  (cytosol)
   Genes: 883077.3.1347_20.peg or 883077.3.1348_21.peg

19. succinyl-CoA:enzyme N6-(dihydrolipoyl)lysine S-succinyltransferase, irreversible
   dihydrolipoamide + Succinyl-CoA → S-Succinyldihydrolipoamide + CoA  (cytosol)
   Genes: 883077.3.1585_12_11.peg or 883077.3.1585_12_11.peg

Genes: 883077.3.1585_12_11.peg, g.28017.CDS.1187, 883077.3.1242_34.peg, 883077.3.1644_36.peg, 883077.3.1234_7.peg, 883077.3.1229_38.peg, g.28017.CDS.961, 883077.3.1187.peg, g.28017.CDS.1725, g.28017.CDS.1470, 883077.3.1261_28.peg, 883077.3.1262_27.peg, 883077.3.1263_30.peg, 883077.3.1347_20.peg, 883077.3.1348_21.peg